Thiamine metabolism in Helicobacter pylori oki112
Subsystem of 1382921.3 (emmamglass/PATHGENN), a genome-scale metabolic model of Helicobacter pylori oki112. It holds 10 reactions and 8 genes.
The model file names no subsystems; reactions are grouped by the subsystem or pathway that their identifiers have in BiGG, VMH, KEGG or MetaCyc, so a group may be only a fragment of its pathway.
Identifiers like hpyc:HPOKI112_02790 are KEGG genes, often of other species, which seem to stand in for this genome's matching genes.

reaction | equation | compartment | EC | gene rule | PMID
Hydroxyethylthiazole Kinase | 4-Methyl-5--2-hydroxyethyl-thiazole + ATP ⇌ ADP + 4-Methyl-5--2-phosphoethyl-thiazole + H+ | cytosol | 2.7.1.50 | hpyc:HPOKI112_02790 | -
Tmp-Ppase | H+ + 4-Methyl-5--2-phosphoethyl-thiazole + 4-Amino-2-methyl-5-diphosphomethylpyrimidine ⇌ PPi + Thiamine phosphate | cytosol | 2.5.1.3 | hpyb:HPOKI102_02810 | -
ATP:thiamin-phosphate phosphotransferase | Thiamine phosphate + ATP → TPP + ADP | cytosol | 2.7.4.16 | vdn:NCTC11831_00854 | -
Thiamin Diphosphate Phosphohydrolase | H2O + TPP ⇌ Phosphate + H+ + Thiamine phosphate | cytosol | 3.6.1.15 | psuu:Psuf_007680 | -
Rxnqt-4191.D | H2O + Thiamine phosphate → Phosphate + H+ + Thiamin | cytosol | 3.1.3.-, 3.1.3.100, 3.1.3.2 | psuu:Psuf_007680 | -
Thiamine Pyrophosphokinase | ATP + Thiamin ⇌ AMP + TPP + H+ | cytosol | 2.7.6.2 | hpyc:HPOKI112_06850 | -
1-Deoxy-D-Xylulose-5-Phosphate Synthase | Pyruvate + H+ + Glyceraldehyde3-phosphate → 1-deoxy-D-xylulose5-phosphate + CO2 | cytosol | 2.2.1.7 | hpyb:HPOKI102_02050 | -
Hydroxymethylpyrimidine Kinase (Phosphorylating) | Toxopyrimidine + ATP ⇌ ADP + H+ + 4-Amino-5-phosphomethyl-2-methylpyrimidine | cytosol | 2.7.1.49 | hpyc:HPOKI112_02795 | -
Hydroxymethylpyrimidine Phosphokinase | 4-Amino-5-phosphomethyl-2-methylpyrimidine + ATP ⇌ 4-Amino-2-methyl-5-diphosphomethylpyrimidine + ADP | cytosol | 2.7.4.7 | hpyc:HPOKI112_02795 | -
Thiamin Hydrolase | Toxopyrimidine + 4-Methyl-5--2-hydroxyethyl-thiazole → Thiamin + H2O | cytosol | 3.5.99.2 | hpyb:HPOKI102_06815 | -